Alternate Carbon Metabolism in Alistipes obesi
Subsystem of EMBL GEMs Alistipes obesi, a genome-scale metabolic model of Alistipes obesi. It holds 67 reactions and 59 genes.
The model file names no subsystems; reactions are grouped by the subsystem or pathway that their identifiers have in BiGG, VMH, KEGG or MetaCyc, so a group may be only a fragment of its pathway.

1. S-Propane-1,2-diol facilitated transport (12PPDt)
   (S)-Propane-1,2-diol [extracellular space] <=> (S)-Propane-1,2-diol [cytosol]

2. Lacaldehyde reductase (S-propane-1,2-diol forming) (LCARS), EC 1.1.1.77
   H+ + L-Lactaldehyde + NADH <=> (S)-Propane-1,2-diol + NAD+  (cytosol)
   Genes: WP_019129384.1 or WP_019130316.1 or WP_026075120.1

3. Arabinose-5-phosphate isomerase (A5PISO), EC 5.3.1.13
   D-Ribulose 5-phosphate <=> D-Arabinose 5-phosphate  (cytosol)
   Genes: WP_019130979.1

4. Alcohol dehydrogenase (methanol) (ALCD1), EC 1.1.1.244
   Methanol + NAD+ <=> Formaldehyde + H+ + NADH  (cytosol)
   Genes: WP_019129622.1

5. L-fucose isomerase (ARABDI), EC 5.3.1.3
   D Arabinose <=> D-Ribulose  (cytosol)
   Genes: mutS [WP_026074733_1]

6. L-arabinose isomerase (ARAI), EC 5.3.1.4
   L-Arabinose <=> L-Ribulose  (cytosol)

7. L-ribulokinase (L-ribulose) (RBK_L1), EC 2.7.1.16
   ATP + L-Ribulose => ADP + H+ + L-Ribulose 5-phosphate  (cytosol)
   Genes: WP_019130788.1

8. L-ribulose-phosphate 4-epimerase (RBP4E), EC 5.1.3.4
   L-Ribulose 5-phosphate <=> D-Xylulose 5-phosphate  (cytosol)
   Genes: WP_019129819.1

9. Cytidine hydrolase (CYTDH), EC 3.2.2.8
   Cytidine + H2O => Cytosine + D-Ribose  (cytosol)

10. Ribokinase (RBK), EC 2.7.1.15
   ATP + D-Ribose => ADP + H+ + Alpha-D-Ribose 5-phosphate  (cytosol)
   Genes: WP_019130198.1 or rbsK [WP_019131541_1]

11. 2,4-dihydroxyhept-2-ene-1,7-dioic acid aldolase (DHEDAA), EC 4.1.2.52
   2,4-Dihydroxyhept-2-enedioate => Pyruvate + Succinic semialdehyde  (cytosol)

12. D(-)-tartrate dehydratase (DTARTD), EC 4.2.1.81
   D-tartrate => H2O + Oxaloacetate  (cytosol)
   Genes: FMF02_RS07730 [WP_019130329_1]

13. Glucosamine-6-phosphate deaminase (G6PDA), EC 3.5.99.6
   D-Glucosamine 6-phosphate + H2O => D-Fructose 6-phosphate + Ammonium  (cytosol)
   Genes: nagB [WP_019131296_1] or FMF02_RS02595 [WP_019131297_1]

14. Mannitol-1-phosphate 5-dehydrogenase (M1PD), EC 1.1.1.17
   D-Mannitol 1-phosphate + NAD+ <=> D-Fructose 6-phosphate + H+ + NADH  (cytosol)
   Genes: WP_019129229.1

15. Mannose-6-phosphate isomerase (MAN6PI), EC 5.3.1.8
   D-Mannose 6-phosphate <=> D-Fructose 6-phosphate  (cytosol)
   Genes: WP_026074783.1

16. Aldose-1-epimerase (GALM2pp), EC 5.1.3.3
   Beta D-Galactose => D-Galactose  (periplasm)
   Genes: WP_019129377.1 or FMF02_RS09670 [WP_019130001_1]

17. A-galactosidase (melibiose) (GALS3), EC 3.2.1.22
   H2O + Melibiose => D-Galactose + D-Glucose  (cytosol)
   Genes: WP_019130564.1

18. Galactokinase (GALKr), EC 2.7.1.6
   ATP + D-Galactose <=> ADP + Alpha-D-Galactose 1-phosphate + H+  (cytosol)
   Genes: WP_019130400.1

19. Galactitol-1-phosphate dehydrogenase (GLTPD), EC 1.1.1.251, 1.1.1.
   Galactitol 1-phosphate + NAD+ <=> H+ + NADH + D-Tagatose 6-phosphate  (cytosol)
   Genes: WP_026075126.1

20. Phosphofructokinase (PFK_2), EC 2.7.1.56
   ATP + D-Tagatose 6-phosphate => ADP + H+ + D-Tagatose 1,6-biphosphate  (cytosol)
   Genes: WP_019130278.1 or (WP_019130257.1 and WP_019130258.1)

21. Tagatose-bisphosphate aldolase (TGBPA), EC 4.1.2.40
   D-Tagatose 1,6-biphosphate <=> Dihydroxyacetone phosphate + Glyceraldehyde 3-phosphate  (cytosol)
   Genes: WP_019130257.1 and WP_019130258.1

22. Alkaline phosphatase (ALKP), EC 3.1.3.2
   Dihydroxyacetone phosphate + H2O => Dihydroxyacetone + Phosphate  (cytosol)
   Genes: WP_019129291.1

23. Glycerol-3-phosphate dehydrogenase (NADP) (G3PD2), EC 1.1.1.94
   Glycerol 3-phosphate + NADP+ <=> Dihydroxyacetone phosphate + H+ + NADPH  (cytosol)
   Genes: WP_019129627.1

24. Rhamnulose-1-phosphate aldolase (RMPA), EC 4.1.2.19
   L-Rhamnulose 1-phosphate <=> Dihydroxyacetone phosphate + L-Lactaldehyde  (cytosol)
   Genes: WP_019131495.1

25. Glycerol kinase (GLYK), EC 2.7.1.30
   ATP + Glycerol => ADP + Glycerol 3-phosphate + H+  (cytosol)
   Genes: WP_019129470.1

26. Hydroxypyruvate isomerase (HPYRI), EC 5.3.1.22
   Hydroxypyruvate <=> 2-Hydroxy-3-oxopropanoate  (cytosol)

27. Tartronate semialdehyde reductase (TRSARr), EC 1.1.1.60
   2-Hydroxy-3-oxopropanoate + H+ + NADH <=> (R)-Glycerate + NAD+  (cytosol)

28. Hydroxypyruvate reductase (NADH) (HPYRRx), EC 1.1.1.81
   H+ + Hydroxypyruvate + NADH => (R)-Glycerate + NAD+  (cytosol)
   Genes: WP_019129699.1 or FMF02_RS07145 [WP_019130464_1] or WP_026074702.1

29. Ketoinositol reductase (INOSR)
   Myo-Inositol + NADP+ <=> H+ + NADPH + 2-Inosose  (cytosol)
   Genes: FMF02_RS03245 [WP_019131414_1]

30. B-galactosidase (LACZ), EC 3.2.1.23
   H2O + Lactose => D-Galactose + D-Glucose  (cytosol)
   Genes: WP_019129933.1 or WP_019130407.1 or WP_019130719.1 or WP_019131165.1 or WP_019131383.1

31. B-galactosidase (LACZpp), EC 3.2.1.23
   H2O + Lactose => D-Galactose + D-Glucose  (periplasm)
   Genes: WP_019130407.1

32. Lyxose isomerase (LYXI), EC 5.3.1.-
   L-Lyxose => L-Xylulose  (cytosol)
   Genes: WP_019131498.1

33. L-xylulokinase (XYLK2), EC 2.7.1.53
   ATP + L-Xylulose => ADP + H+ + L-Xylulose 5-phosphate  (cytosol)
   Genes: WP_019130788.1

34. L-xylulose 5-phosphate 3-epimerase (X5PL3E), EC 5.1.3.22
   L-Xylulose 5-phosphate => L-Ribulose 5-phosphate  (cytosol)
   Genes: WP_019129819.1

35. Methylmalonyl-CoA mutase (MMM)
   Succinyl-CoA => (S)-Methylmalonyl-CoA  (cytosol)
   Genes: scpA [WP_019130113_1]

36. Methylmalonyl-CoA decarboxylase (MMCD), EC 4.1.1.9
   H+ + (S)-Methylmalonyl-CoA => CO2 + Propanoyl-CoA  (cytosol)

37. Pyruvate synthase (POR3b)
   2-Oxobutanoate + CoA + Ferredoxin (oxidized form 4:2) <=> CO2 + H+ + Propanoyl-CoA + Ferredoxin (reduced form 4:2)  (cytosol)
   Genes: FMF02_RS12440 [WP_019129429_1] and FMF02_RS12435 [WP_019129430_1] and FMF02_RS12430 [WP_026074703_1] and FMF02_RS12425 [WP_026074704_1]

38. 4-methyl-2-oxopentaoate dehydrogenase (ferredoxin) (VOR1b)
   4-Methyl-2-oxopentanoate + CoA + Ferredoxin (oxidized form 4:2) <=> CO2 + H+ + Isovaleryl-CoA + Ferredoxin (reduced form 4:2)  (cytosol)
   Genes: FMF02_RS12440 [WP_019129429_1] and FMF02_RS12435 [WP_019129430_1] and FMF02_RS12430 [WP_026074703_1] and FMF02_RS12425 [WP_026074704_1]

39. 3-methyl-2-oxobutanoate dehydrogenase (ferredoxin) (VOR2b)
   3-Methyl-2-oxobutanoate + CoA + Ferredoxin (oxidized form 4:2) <=> CO2 + H+ + Isobutyryl-CoA + Ferredoxin (reduced form 4:2)  (cytosol)
   Genes: FMF02_RS12440 [WP_019129429_1] and FMF02_RS12435 [WP_019129430_1] and FMF02_RS12430 [WP_026074703_1] and FMF02_RS12425 [WP_026074704_1]

40. 3-methyl-2-oxopentanoate dehydrogenase (ferredoxin) (VOR3b)
   (S)-3-Methyl-2-oxopentanoate + CoA + Ferredoxin (oxidized form 4:2) <=> CO2 + H+ + 2-Methylbutanoyl-CoA + Ferredoxin (reduced form 4:2)  (cytosol)
   Genes: FMF02_RS12440 [WP_019129429_1] and FMF02_RS12435 [WP_019129430_1] and FMF02_RS12430 [WP_026074703_1] and FMF02_RS12425 [WP_026074704_1]

41. Phosphate acetyltransferase (PTA2), EC 2.3.1.8
   Phosphate + Propanoyl-CoA => CoA + Propanoyl phosphate  (cytosol)

42. Propionate kinase (PPAKr), EC 2.7.2.15
   ADP + Propanoyl phosphate <=> ATP + Propionate (n-C3:0)  (cytosol)
   Genes: WP_019131075.1

43. Methylmalonyl-CoA epimerase (MME), EC 5.1.99.1
   (R)-Methylmalonyl-CoA <=> (S)-Methylmalonyl-CoA  (cytosol)
   Genes: mce [WP_019129761_1]

44. Methylmalonyl-CoA mutase (MMM2), EC 5.4.99.2
   Succinyl-CoA => (R)-Methylmalonyl-CoA  (cytosol)
   Genes: scpA [WP_019130113_1] or (scpA [WP_019130113_1] and WP_019130114.1)

45. Maltose trehalose isomerase (MTI), EC 5.4.99.16
   Trehalose <=> Maltose  (cytosol)
   Genes: WP_019130105.1

46. Amylomaltase (maltotriose) (AMALT1), EC 2.4.1.25
   Maltose + Maltotriose => D-Glucose + Maltotetraose  (cytosol)
   Genes: WP_019129625.1

47. Amylomaltase (maltotetraose) (AMALT2), EC 2.4.1.25
   Maltose + Maltotetraose => D-Glucose + Maltopentaose  (cytosol)
   Genes: WP_019129625.1

48. Amylomaltase (maltopentaose) (AMALT3), EC 2.4.1.25
   Maltose + Maltopentaose => D-Glucose + Maltohexaose  (cytosol)
   Genes: WP_019129625.1

49. Amylomaltase (maltohexaose) (AMALT4), EC 2.4.1.25
   Maltose + Maltohexaose => D-Glucose + Maltoheptaose  (cytosol)
   Genes: WP_019129625.1

50. Maltodextrin glucosidase (maltoheptaose) (MLTG5), EC 3.2.1.20
   H2O + Maltoheptaose => D-Glucose + Maltohexaose  (cytosol)
   Genes: WP_019130105.1

51. Maltodextrin glucosidase (maltohexaose) (MLTG4), EC 3.2.1.20
   H2O + Maltohexaose => D-Glucose + Maltopentaose  (cytosol)
   Genes: WP_019130105.1

52. Maltodextrin glucosidase (maltopentaose) (MLTG3), EC 3.2.1.74
   H2O + Maltopentaose => D-Glucose + Maltotetraose  (cytosol)
   Genes: WP_019130105.1

53. Maltodextrin glucosidase (maltotetraose) (MLTG2)
   H2O + Maltotetraose => D-Glucose + Maltotriose  (cytosol)
   Genes: WP_019130105.1

54. Maltodextrin glucosidase (maltotriose) (MLTG1), EC 3.2.1.20
   H2O + Maltotriose => D-Glucose + Maltose  (cytosol)
   Genes: WP_019130105.1

55. Phosphoglucomutase (PGMT), EC 5.4.2.5
   D-Glucose 1-phosphate <=> D-Glucose 6-phosphate  (cytosol)
   Genes: WP_026074738.1 or gpmI [WP_026074753_1] or WP_034779393.1

56. Phosphomannomutase (PMANM), EC 5.4.2.8
   D-Mannose 1-phosphate <=> D-Mannose 6-phosphate  (cytosol)
   Genes: WP_019129396.1 or WP_019129527.1

57. Phosphopentomutase 2 (deoxyribose) (PPM2), EC 5.4.2.7
   2-Deoxy-D-ribose 1-phosphate <=> 2-Deoxy-D-ribose 5-phosphate  (cytosol)

58. Deoxyribose-phosphate aldolase (DRPA), EC 4.1.2.4
   2-Deoxy-D-ribose 5-phosphate => Acetaldehyde + Glyceraldehyde 3-phosphate  (cytosol)
   Genes: deoC [WP_019131577_1]

59. Aldehyde dehydrogenase (acetaldehyde, NAD) (ALDD2x), EC 1.2.1.5
   Acetaldehyde + H2O + NAD+ => Acetate + 2 H+ + NADH  (cytosol)
   Genes: WP_019129384.1

60. L-rhamnose isomerase (RMI), EC 5.3.1.14
   L-Rhamnose <=> L-Rhamnulose  (cytosol)
   Genes: WP_019131498.1

61. Rhamnulokinase (RMK), EC 2.7.1.5
   ATP + L-Rhamnulose => ADP + H+ + L-Rhamnulose 1-phosphate  (cytosol)
   Genes: WP_019131499.1

62. Sucrose hydrolyzing enzyme (SUCR), EC 3.2.1.48
   H2O + Sucrose => D-Fructose + D-Glucose  (cytosol)
   Genes: WP_019130105.1

63. Hexokinase (D-fructose:ATP) (HEX7), EC 2.7.1.4
   ATP + D-Fructose => ADP + D-Fructose 6-phosphate + H+  (cytosol)
   Genes: FMF02_RS03740 [WP_019131524_1]

64. Alpha,alpha-trehalase (TREH), EC 3.2.1.28
   H2O + Trehalose => 2 D-Glucose  (cytosol)
   Genes: WP_026074967.1

65. UDPglucose 4-epimerase (UDPG4E), EC 5.1.3.2
   UDPglucose <=> UDPgalactose  (cytosol)
   Genes: WP_019129554.1 or WP_019130402.1 or WP_019131329.1

66. Xylose isomerase (XYLI1), EC 5.3.1.5
   D-Xylose <=> D-Xylulose  (cytosol)

67. Xylulokinase (XYLK), EC 2.7.1.17
   ATP + D-Xylulose => ADP + H+ + D-Xylulose 5-phosphate  (cytosol)
   Genes: WP_019130788.1

Genes: WP_019130979.1, WP_019129622.1, WP_019129384.1, WP_019129291.1, WP_019129625.1, mutS, deoC, FMF02_RS07730, WP_019129627.1, nagB, FMF02_RS02595, WP_019130400.1, WP_019129377.1, FMF02_RS09670, WP_019130564.1, WP_026075126.1, WP_019129470.1, FMF02_RS03740, WP_019129699.1, FMF02_RS07145, WP_026074702.1, FMF02_RS03245, WP_019129933.1, WP_019130407.1, WP_019130719.1, WP_019131165.1, WP_019131383.1, WP_019130316.1, WP_026075120.1, WP_019131498.1, WP_019129229.1, WP_026074783.1, WP_019130105.1, mce, scpA, WP_019130114.1, WP_019130278.1, WP_019130257.1, WP_019130258.1, WP_026074738.1, gpmI, WP_034779393.1, WP_019129396.1, WP_019129527.1, FMF02_RS12440, FMF02_RS12435, FMF02_RS12430, FMF02_RS12425, WP_019131075.1, WP_019130198.1, rbsK, WP_019130788.1, WP_019129819.1, WP_019131499.1, WP_019131495.1, WP_026074967.1, WP_019129554.1, WP_019130402.1, WP_019131329.1